Methionine Metabolism in Bacillus subtilis subsp. subtilis str. 168
Subsystem of hh2_transposed_filled_constrained (YahyaFarooqi/AntiGEM), a genome-scale metabolic model of Bacillus subtilis subsp. subtilis str. 168. It holds 7 reactions and 6 genes.
The model file names no subsystems; reactions are grouped by the subsystem or pathway that their identifiers have in BiGG, VMH, KEGG or MetaCyc, so a group may be only a fragment of its pathway.

reaction | equation | compartment | EC | gene rule | PMID
Cytosine 5 methyltransferase | S-Adenosyl-L-methionine + Cytosine <-> 5-Methylcytosine + S-Adenosyl-L-homocysteine + H+ | cytosol | 2.1.1.37 | mtbP [BSU20250] | -
Homoserine O-succinyltransferase | L-Homoserine + Succinyl-CoA <-> Coenzyme A + O-Succinyl-L-homoserine | cytosol | 2.3.1.46 | metAA [BSU21910] | -
O succinylhomoserine lyase  H2S | Hydrogen sulfide + O-Succinyl-L-homoserine -> L-Homocysteine + Succinate | cytosol | 2.5.1.48, 2.5.1.- | metI [BSU11870] | -
Cystathionine beta synthase | L-Homocysteine + L-Serine -> L-Cystathionine + H2O | cytosol | 4.2.1.22 | mccA [BSU27260] | -
Cystathionine g lyase | L-Cystathionine + H2O -> 2-Oxobutanoate + L-Cysteine + Ammonium | cytosol | 4.4.1.1 | mccB [BSU27250] | -
Methionine synthase | 5-Methyltetrahydrofolate + L-Homocysteine -> H+ + L-Methionine + 5,6,7,8-Tetrahydrofolate | cytosol | 2.1.1.13 | metE [BSU13180] | -
O succinylhomoserine lyase  elimination   reversible | H2O + O-Succinyl-L-homoserine -> 2-Oxobutanoate + H+ + Ammonium + Succinate | cytosol | 4.2.99.9, 2.5.1.48 | metI [BSU11870] | -

Genes: mccB, mccA, mtbP, metAA, metE, metI